# Cardiolipin Biosynthesis CL(i-12:0/i-14:0/a-17:0/a-17:0) (SMP0051766, PW052674)

Organism: Homo sapiens
Category: Disease

## Summary
Cardiolipin (CL) is an important component of the inner mitochondrial membrane where it constitutes about 20% of the total lipid composition. It is essential for the optimal function of numerous enzymes that are involved in mitochondrial energy metabolism. (Wikipedia) Cardiolipin biosynthesis occurs mainly in the mitochondria, but there also exists an alternative synthesis route for CDP-diacylglycerol that takes place in the endoplasmic reticulum. This second route may supplement this pathway. All membrane-localized enzymes are coloured dark green in the image. First, dihydroxyacetone phosphate (or glycerone phosphate) from glycolysis is used by the cytosolic enzyme glycerol-3-phosphate dehydrogenase [NAD(+)] to synthesize sn-glycerol 3-phosphate. Second, the mitochondrial outer membrane enzyme glycerol-3-phosphate acyltransferase esterifies an acyl-group to the sn-1 position of sn-glycerol 3-phosphate to form 1-acyl-sn-glycerol 3-phosphate (lysophosphatidic acid or LPA). Third, the enzyme 1-acyl-sn-glycerol-3-phosphate acyltransferase converts LPA into phosphatidic acid (PA or 1,2-diacyl-sn-glycerol 3-phosphate) by esterifying an acyl-group to the sn-2 position of the glycerol backbone. PA is then transferred to the inner mitochondrial membrane to continue cardiolipin synthesis. Fourth, magnesium-dependent phosphatidate cytidylyltransferase catalyzes the conversion of PA into CDP-diacylglycerol. Fifth, CDP-diacylglycerol--glycerol-3-phosphate 3-phosphatidyltransferase synthesizes phosphatidylglycerophosphate (PGP). Sixth, phosphatidylglycerophosphatase and protein-tyrosine phosphatase dephosphorylates PGP to form phosphatidylglycerol (PG). Last, cardiolipin synthase catalyzes the synthesis of cardiolipin by transferring a phosphatidyl group from a second CDP-diacylglycerol to PG. It requires a divalent metal cation cofactor. Newly synthesized cardiolipins undergo remodeling, a process carried out by the enzyme tafazzin. A mutated tafazzin gene disrupts this post-synthetic remodeling and causes Barth syndrome (BTHS), an X-linked human disease (PMID: 16973164). BTHS patients seem to lack acyl specificity and consequently, many potential cardiolipin species can exist (PMID: 16226238).

## Reactions and transport
1. NADH + Dihydroxyacetone phosphate + Hydrogen Ion => NAD + Glycerol 3-phosphate; catalyst: Glycerol-3-phosphate dehydrogenase [NAD(+)], cytoplasmic (GPD1)
2. Isododecanoyl-CoA + Glycerol 3-phosphate => Coenzyme A + LPA(i-12:0/0:0); catalyst: Glycerol-3-phosphate acyltransferase 1, mitochondrial (GPAM)
3. LPA(i-12:0/0:0) + Isotetradecanoyl-CoA => Coenzyme A + PA(i-12:0/i-14:0); catalyst: 1-acyl-sn-glycerol-3-phosphate acyltransferase epsilon (AGPAT5)
4. PA(i-12:0/i-14:0) + Cytidine triphosphate => Pyrophosphate + CDP-DG(i-12:0/i-14:0); catalyst: Phosphatidate cytidylyltransferase 2 (CDS2); EC 2.7.7.41
5. Glycerol 3-phosphate + CDP-DG(i-12:0/i-14:0) => Cytidine monophosphate + PGP(i-12:0/i-14:0); catalyst: CDP-diacylglycerol--glycerol-3-phosphate 3-phosphatidyltransferase, mitochondrial (PGS1); EC 2.7.8.5
6. PGP(i-12:0/i-14:0) + Water => PG(i-12:0/i-14:0) + Phosphate; catalyst: Phosphatidylglycerophosphatase and protein-tyrosine phosphatase 1 (PTPMT1)
7. CDP-DG(a-17:0/a-17:0) + PG(i-12:0/i-14:0) => Cytidine monophosphate + CL(i-12:0/i-14:0/a-17:0/a-17:0); catalyst: Cardiolipin synthase (CRLS1)

## Linked pathways
Glycolysis via Dihydroxyacetone phosphate

## Proteins
Phosphatidate cytidylyltransferase 2 (CDS2, O95674); Cardiolipin synthase (CRLS1, Q9UJA2); CDP-diacylglycerol--glycerol-3-phosphate 3-phosphatidyltransferase, mitochondrial (PGS1, Q32NB8); Glycerol-3-phosphate acyltransferase 1, mitochondrial (GPAM, Q9HCL2); Glycerol-3-phosphate dehydrogenase [NAD(+)], cytoplasmic (GPD1, P21695); Phosphatidylglycerophosphatase and protein-tyrosine phosphatase 1 (PTPMT1, Q8WUK0); 1-acyl-sn-glycerol-3-phosphate acyltransferase epsilon (AGPAT5, Q9NUQ2)

## Metabolites
CDP-DG(a-17:0/a-17:0); CDP-DG(i-12:0/i-14:0); CL(i-12:0/i-14:0/a-17:0/a-17:0); Coenzyme A; Cytidine monophosphate; Cytidine triphosphate; Dihydroxyacetone phosphate; Glycerol 3-phosphate; Hydrogen Ion; Isododecanoyl-CoA; Isotetradecanoyl-CoA; LPA(i-12:0/0:0); NAD; NADH; PA(i-12:0/i-14:0); PG(i-12:0/i-14:0); PGP(i-12:0/i-14:0); Phosphate; Pyrophosphate; Water

## References
PMID 16678169, PMID 21173190, PMID 22409430, PMID 18238778, PMID 16460752, PMID 24549054, PMID 7772607, PMID 14702039, PMID 17974005